L-Glutamate exchange in an organism or community that the file does not name
Subsystem of iAK692_autotrophy.xml (MEWorkbench/biocomponents), a genome-scale metabolic model of an organism or community that the file does not name. It holds 2 reactions.

1. L-glutamate transport via diffusion (extracellular to periplasm)
   L-glutamate [cytosol] <-> L-glutamate [extra_organism] Closed in the default model.

Boundary reactions, extra_organism, closed by default: L-glutamate.